TYROSINE METABOLISM in an organism or community that the file does not name
Subsystem of Reduced_model_CF_ZeLa_P8_Bio148 (LewisLabUCSD/iCHO3K), a genome-scale metabolic model of an organism or community that the file does not name. It holds 18 reactions and 32 genes.

1. 3,4-Dihydroxyphenylethyleneglycol:NAD+ oxidoreductase (34DHOXPEGOX), EC 1.1.1.1
   proton + nicotinamide adenine dinucleotide - reduced + 3,4-dihydroxymandelaldehyde ⇌ nicotinamide adenine dinucleotide + 3,4-dihydroxyphenylethyleneglycol  (cytosol)
   Genes: LOC100760081 or LOC100767633 or Adh5 or LOC100759594 or LOC100767061 or Adh7

2. 3,4-Dihydroxymandelaldehyde:NADP+ oxidoreductase (34DHXMANDACOX_NADP), EC 1.2.1.5
   h2o + nicotinamide adenine dinucleotide phosphate + 3,4-dihydroxymandelaldehyde ⇌ 2 proton + nicotinamide adenine dinucleotide phosphate - reduced + 3,4-dihydroxymandelate  (cytosol)
   Genes: Aldh3b2 or LOC100755596 or LOC100756470 or LOC100757371

3. 3-Hydroxy-L-tyrosine carboxy-lyase (3HLYTCL), EC 4.1.1.28
   proton + 3,4-dihydroxy-l-phenylalanine; L-Dopa → co2 + dopaminium(1+)  (cytosol)
   Genes: Ddc

4. dopamine beta-monooxygenase (DOPABMO), EC 1.14.17.1
   proton + o2 + dopaminium(1+) + l-ascorbate → h2o + norepinephrine + dehydroascorbate  (cytosol)
   Genes: Moxd1 or Dbh

5. S-Adenosyl-L-methionine:catechol O-methyltransferase (SALMCOM), EC 2.1.1.6
   s-adenosyl-l-methionine + norepinephrine → proton + s-adenosyl-l-homocysteine + l-normetanephrine  (cytosol)
   Genes: Comt or Comtd1

6. monoamine oxidase (L-Normetanephrine) (MAOLNOR), EC 1.4.3.4
   h2o + o2 + l-normetanephrine → ammonium + hydrogen peroxide + 3-methoxy-4-hydroxyphenylglycolaldehyde  (cytosol)
   Genes: LOC100760815 or Maob

7. 3-Methoxy-4-hydroxyphenylglycolaldehyde:NAD+ oxidoreductase (3MOX4HOXPGALDOX), EC 1.2.1.5
   h2o + nicotinamide adenine dinucleotide + 3-methoxy-4-hydroxyphenylglycolaldehyde → 2 proton + nicotinamide adenine dinucleotide - reduced + 3-methoxy-4-hydroxymandelate  (cytosol)
   Genes: Aldh1a3 or Aldh3b2 or LOC100756470 or LOC100757371 or LOC100755596

8. RE3095 (RE3095C)
   hydrogen peroxide + dopaminium(1+) ⇌ 2 h2o + dopamine o-quinone  (cytosol)
   Genes: Tpo or Prdx6

9. RE2296 (RE2296C)
   reduced glutathione + dopamine o-quinone ⇌ 5-s-glutathionyl-dopamine  (cytosol)
   Genes: LOC100750644

10. Dopamine 4-O-Glucuronidation (UDPG4DOPA)
   udp-d-glucuronate + dopaminium(1+) → proton + udp c9h11n2o12p2 + dopamine-4-o-glucuronide  (cytosol)
   Genes: (Chpf and Chsy1) or Chsy3 or Csgalnact2 or Csgalnact1

11. Dopamine 3-O-Glucuronidation (UDPG3DOPA)
   udp-d-glucuronate + dopaminium(1+) → proton + udp c9h11n2o12p2 + dopamine-3-o-glucuronide  (cytosol)
   Genes: (Chsy1 and Chpf) or (Chsy3 and Chpf) or Csgalnact1 or Csgalnact2

12. formaldehyde dehydrogenase (FALDH), EC 1.1.1.284, 1.2.1.1
   nicotinamide adenine dinucleotide + reduced glutathione + formaldehyde ⇌ proton + nicotinamide adenine dinucleotide - reduced + s-formylglutathione  (cytosol)
   Genes: Adh5

13. Gamma-Glutamyltransferase (GGTe_1)
   h2o + 5-s-glutathionyl-l-dopa ⇌ l-glutamate(1-) + 5-s-cysteinylglycine dopa  (extracellular space)
   Genes: Ggt5

14. RE1916 (RE1916C)
   reduced glutathione + l-dopaquinone ⇌ 5-s-glutathionyl-l-dopa  (cytosol)
   Genes: LOC100750644

15. 5, 6-Dihydroxyindole:Oxygen Oxidoreductase (TYRDHINDOX)
   o2 + 2 5,6-Dihydroxyindole → 2 h2o + 2 indole-5,6-quinone  (cytosol)
   Genes: LOC100752294

16. L-Tyrosine:Oxygen Oxidoreductase (Deaminating) (TYROX), EC 1.4.3.2
   h2o + o2 + l-tyrosine → ammonium + hydrogen peroxide + 3-(4-hydroxyphenyl)pyruvate  (cytosol)
   Genes: Il4i1

17. tyrosine transaminase (TYRTA), EC 2.6.1.1, 2.6.1.5, 2.6.1.57
   2-oxoglutarate + l-tyrosine ⇌ l-glutamate(1-) + 3-(4-hydroxyphenyl)pyruvate  (cytosol)
   Genes: Got1 or Tat

18. tyrosine transaminase, mitochondrial (TYRTAm)
   2-oxoglutarate + l-tyrosine ⇌ l-glutamate(1-) + 3-(4-hydroxyphenyl)pyruvate  (mitochondrion)
   Genes: Tat or Got2

Genes: LOC100760081, LOC100767633, Adh5, LOC100759594, LOC100767061, Adh7, Aldh3b2, LOC100755596, LOC100756470, LOC100757371, Ddc, Aldh1a3, Moxd1, Dbh, Ggt5, LOC100760815, Maob, LOC100750644, Tpo, Prdx6, Comt, Comtd1, LOC100752294, Il4i1, Got1, Tat, Got2, Chpf, Chsy1, Chsy3, Csgalnact2, Csgalnact1